Pyrimidine metabolism in Streptococcus criceti
Subsystem of Streptococcus_criceti_MAG_01_testmultiplegenomes (TheMEMOLab/SalmonMicrobialGenomeAtlas_SMGA), a genome-scale metabolic model of Streptococcus criceti. It holds 62 reactions and 36 genes.
The model file names no subsystems; reactions are grouped by the subsystem or pathway that their identifiers have in BiGG, VMH, KEGG or MetaCyc, so a group may be only a fragment of its pathway.

reaction | equation | compartment | EC | gene rule | PMID
ATP 2 deoxy 5 hydroxymethylcytidine 5 diphosphate phosphotransferase | ATP + 2do5hmc5dp → ADP + 2do5hmc5tp | cytosol | 2.7.4.6 | Streptococcus_criceti_MAG_01__testmultiplegenomes.RAST.CDS.217 | -
ATP UDP phosphotransferase | ATP + UDP ⇌ ADP + UTP | cytosol | 2.7.4.6 | Streptococcus_criceti_MAG_01__testmultiplegenomes.RAST.CDS.217 | -
UTP cytidine 5 phosphotransferase | UTP + Cytidine → H+ + UDP + CMP | cytosol | 2.7.1.48 | Streptococcus_criceti_MAG_01__testmultiplegenomes.RAST.CDS.784 | -
UTP ammonia ligase ADP forming | ATP + Ammonium + UTP → 2 H+ + ADP + Phosphate + CTP | cytosol | 6.3.4.2 | Streptococcus_criceti_MAG_01__testmultiplegenomes.RAST.CDS.2348 | -
ATP CDP phosphotransferase | ATP + CDP ⇌ ADP + CTP | cytosol | 2.7.4.6 | Streptococcus_criceti_MAG_01__testmultiplegenomes.RAST.CDS.217 | -
2 Deoxyuridine 5 triphosphate oxydized thioredoxin 2 oxidoreductase | CTP + Reduced thioredoxin → H2O + DCTP + Oxidized thioredoxin | cytosol | 1.17.4.2 | Streptococcus_criceti_MAG_01__testmultiplegenomes.RAST.CDS.1082 | -
ATP dCDP phosphotransferase | ATP + DCDP ⇌ ADP + DCTP | cytosol | 2.7.4.6 | Streptococcus_criceti_MAG_01__testmultiplegenomes.RAST.CDS.217 | -
dCTP uridine 5 phosphotransferase | Uridine + DCTP ⇌ H+ + UMP + DCDP | cytosol | 2.7.1.48 | Streptococcus_criceti_MAG_01__testmultiplegenomes.RAST.CDS.784 | -
ATP dCMP phosphotransferase | ATP + H+ + DCMP ⇌ ADP + DCDP | cytosol | 2.7.4.14, 2.7.4.25 | Streptococcus_criceti_MAG_01__testmultiplegenomes.RAST.CDS.211 | -
dCTP cytidine 5 phosphotransferase | Cytidine + DCTP ⇌ H+ + CMP + DCDP | cytosol | 2.7.1.48 | Streptococcus_criceti_MAG_01__testmultiplegenomes.RAST.CDS.784 | -
ATP UMP phosphotransferase | ATP + H+ + UMP ⇌ ADP + UDP | cytosol | 2.7.4.14, 2.7.4.22, 2.7.4.4 | Streptococcus_criceti_MAG_01__testmultiplegenomes.RAST.CDS.1739 | -
Uridine 5 monophosphate phosphohydrolase | H2O + UMP → Phosphate + Uridine | cytosol | 3.1.3.5 | Streptococcus_criceti_MAG_01__testmultiplegenomes.RAST.CDS.285 or Streptococcus_criceti_MAG_01__testmultiplegenomes.RAST.CDS.844 | -
ATP uridine 5 phosphotransferase | ATP + Uridine → H+ + ADP + UMP | cytosol | 2.7.1.48 | Streptococcus_criceti_MAG_01__testmultiplegenomes.RAST.CDS.784 | -
ITP uridine 5 phosphotransferase | ITP + Uridine ⇌ H+ + UMP + IDP | cytosol | 2.7.1.48 | Streptococcus_criceti_MAG_01__testmultiplegenomes.RAST.CDS.784 | -
ITP cytidine 5 phosphotransferase | Cytidine + ITP ⇌ H+ + CMP + IDP | cytosol | 2.7.1.48 | Streptococcus_criceti_MAG_01__testmultiplegenomes.RAST.CDS.784 | -
dATP uridine 5 phosphotransferase | Uridine + DATP ⇌ H+ + UMP + DADP | cytosol | 2.7.1.48 | Streptococcus_criceti_MAG_01__testmultiplegenomes.RAST.CDS.784 | -
dATP cytidine 5 phosphotransferase | Cytidine + DATP ⇌ H+ + CMP + DADP | cytosol | 2.7.1.48 | Streptococcus_criceti_MAG_01__testmultiplegenomes.RAST.CDS.784 | -
dGTP uridine 5 phosphotransferase | Uridine + DGTP ⇌ H+ + UMP + DGDP | cytosol | 2.7.1.48 | Streptococcus_criceti_MAG_01__testmultiplegenomes.RAST.CDS.784 | -
dGTP cytidine 5 phosphotransferase | Cytidine + DGTP ⇌ H+ + CMP + DGDP | cytosol | 2.7.1.48 | Streptococcus_criceti_MAG_01__testmultiplegenomes.RAST.CDS.784 | -
dUTP uridine 5 phosphotransferase | Uridine + DUTP ⇌ H+ + UMP + DUDP | cytosol | 2.7.1.48 | Streptococcus_criceti_MAG_01__testmultiplegenomes.RAST.CDS.784 | -
ATP dUMP phosphotransferase | ATP + H+ + DUMP ⇌ ADP + DUDP | cytosol | 2.7.4.4, 2.7.4.9 | Streptococcus_criceti_MAG_01__testmultiplegenomes.RAST.CDS.1417 | -
ATP dUDP phosphotransferase | ATP + DUDP ⇌ ADP + DUTP | cytosol | 2.7.4.6 | Streptococcus_criceti_MAG_01__testmultiplegenomes.RAST.CDS.217 | -
dUTP nucleotidohydrolase | H2O + DUTP → 2 H+ + Diphosphate + DUMP | cytosol | 3.6.1.19, 3.6.1.23 | Streptococcus_criceti_MAG_01__testmultiplegenomes.RAST.CDS.1327 | -
5 10 Methylenetetrahydrofolate dUMP C methyltransferase | 5,10-Methylenetetrahydrofolate + DUMP → 7,8-Dihydrofolate + DTMP | cytosol | 2.1.1.45 | Streptococcus_criceti_MAG_01__testmultiplegenomes.RAST.CDS.1444 | -
Thymidylate 5 phosphohydrolase | H2O + DTMP → Phosphate + Thymidine | cytosol | 3.1.3.35, 3.1.3.5 | Streptococcus_criceti_MAG_01__testmultiplegenomes.RAST.CDS.844 or Streptococcus_criceti_MAG_01__testmultiplegenomes.RAST.CDS.285 | -
ATP thymidine 5 phosphotransferase | ATP + Thymidine → H+ + ADP + DTMP | cytosol | 2.7.1.21 | Streptococcus_criceti_MAG_01__testmultiplegenomes.RAST.CDS.2307 | -
ATP dTMP phosphotransferase | ATP + H+ + DTMP ⇌ ADP + DTDP | cytosol | 2.7.4.12, 2.7.4.13, 2.7.4.9 | Streptococcus_criceti_MAG_01__testmultiplegenomes.RAST.CDS.1417 | -
ATP dTDP phosphotransferase | ATP + DTDP ⇌ ADP + DTTP | cytosol | 2.7.4.6 | Streptococcus_criceti_MAG_01__testmultiplegenomes.RAST.CDS.217 | -
dTTP cytidine 5 phosphotransferase | Cytidine + DTTP → H+ + CMP + DTDP | cytosol | 2.7.1.48 | Streptococcus_criceti_MAG_01__testmultiplegenomes.RAST.CDS.784 | -
dTTP uridine 5 phosphotransferase | Uridine + DTTP → H+ + UMP + DTDP | cytosol | 2.7.1.48 | Streptococcus_criceti_MAG_01__testmultiplegenomes.RAST.CDS.784 | -
thymidine phosphate deoxy alpha D ribosyltransferase | Phosphate + Thymidine ⇌ Thymine + 2-Deoxy-D-ribose 1-phosphate | cytosol | 2.4.2.2, 2.4.2.4 | Streptococcus_criceti_MAG_01__testmultiplegenomes.RAST.CDS.1118 | -
deoxyuridine orthophosphate 2 deoxy D ribosyltransferase | Phosphate + Deoxyuridine ⇌ Uracil + 2-Deoxy-D-ribose 1-phosphate | cytosol | 2.4.2.1, 2.4.2.23, 2.4.2.3 | (Streptococcus_criceti_MAG_01__testmultiplegenomes.RAST.CDS.1951 or Streptococcus_criceti_MAG_01__testmultiplegenomes.RAST.CDS.1949) or Streptococcus_criceti_MAG_01__testmultiplegenomes.RAST.CDS.1118 | -
UMP diphosphate phospho alpha D ribosyltransferase | 5-Phospho-alpha-D-ribose 1-diphosphate + Uracil → H+ + Diphosphate + UMP | cytosol | 2.4.2.9 | Streptococcus_criceti_MAG_01__testmultiplegenomes.RAST.CDS.463 and Streptococcus_criceti_MAG_01__testmultiplegenomes.RAST.CDS.2065 | -
Uridine phosphate alpha D ribosyltransferase | Phosphate + Uridine ⇌ Uracil + Alpha-D-Ribose 1-phosphate | cytosol | 2.4.2.2, 2.4.2.3 | Streptococcus_criceti_MAG_01__testmultiplegenomes.RAST.CDS.1118 | -
Cytidine orthophosphate alpha D ribosyltransferase | Phosphate + Cytidine ⇌ Alpha-D-Ribose 1-phosphate + Cytosine | cytosol | 2.4.2.2 | Streptococcus_criceti_MAG_01__testmultiplegenomes.RAST.CDS.1118 | -
2 Deoxyuridine 5 monophosphate phosphohydrolase | H2O + DUMP → Phosphate + Deoxyuridine | cytosol | 3.1.3.5 | Streptococcus_criceti_MAG_01__testmultiplegenomes.RAST.CDS.844 or Streptococcus_criceti_MAG_01__testmultiplegenomes.RAST.CDS.285 | -
ATP deoxyuridine 5 phosphotransferase | ATP + Deoxyuridine → H+ + ADP + DUMP | cytosol | 2.7.1.21 | Streptococcus_criceti_MAG_01__testmultiplegenomes.RAST.CDS.2307 | -
dUTP cytidine 5 phosphotransferase | Cytidine + DUTP ⇌ H+ + CMP + DUDP | cytosol | 2.7.1.48 | Streptococcus_criceti_MAG_01__testmultiplegenomes.RAST.CDS.784 | -
UTP uridine 5 phosphotransferase | UTP + Uridine → H+ + UDP + UMP | cytosol | 2.7.1.48 | Streptococcus_criceti_MAG_01__testmultiplegenomes.RAST.CDS.784 | -
GTP uridine 5 phosphotransferase | GTP + Uridine → H+ + UMP + GDP | cytosol | 2.7.1.48 | Streptococcus_criceti_MAG_01__testmultiplegenomes.RAST.CDS.784 | -
NADPH oxidized thioredoxin oxidoreductase | H+ + NADPH + Oxidized thioredoxin ⇌ NADP+ + Reduced thioredoxin | cytosol | 1.6.4.5, 1.8.1.9 | Streptococcus_criceti_MAG_01__testmultiplegenomes.RAST.CDS.2007 or Streptococcus_criceti_MAG_01__testmultiplegenomes.RAST.CDS.1642 | -
2 Deoxyuridine 5 triphosphate oxydized thioredoxin 2 oxidoreductase | UTP + Reduced thioredoxin → H2O + DUTP + Oxidized thioredoxin | cytosol | 1.17.4.2 | Streptococcus_criceti_MAG_01__testmultiplegenomes.RAST.CDS.1082 | -
2 Deoxyuridine 5 diphosphate oxidized thioredoxin 2 oxidoreductase | UDP + Reduced thioredoxin → H2O + DUDP + Oxidized thioredoxin | cytosol | 1.17.4.1 | Streptococcus_criceti_MAG_01__testmultiplegenomes.RAST.CDS.28 and Streptococcus_criceti_MAG_01__testmultiplegenomes.RAST.CDS.1531 and Streptococcus_criceti_MAG_01__testmultiplegenomes.RAST.CDS.1532 | -
2 Deoxycytidine diphosphate oxidized thioredoxin 2 oxidoreductase | CDP + Reduced thioredoxin → H2O + DCDP + Oxidized thioredoxin | cytosol | 1.17.4.1 | Streptococcus_criceti_MAG_01__testmultiplegenomes.RAST.CDS.28 and Streptococcus_criceti_MAG_01__testmultiplegenomes.RAST.CDS.1531 and Streptococcus_criceti_MAG_01__testmultiplegenomes.RAST.CDS.1532 | -
UTP L glutamine amido ligase ADP forming | ATP + H2O + L-Glutamine + UTP → 2 H+ + ADP + Phosphate + L-Glutamate + CTP | cytosol | 6.3.4.2 | Streptococcus_criceti_MAG_01__testmultiplegenomes.RAST.CDS.2348 | -
Cytidine 5 monophosphate phosphohydrolase | H2O + CMP → Phosphate + Cytidine | cytosol | 3.1.3.5, 3.1.3.91 | Streptococcus_criceti_MAG_01__testmultiplegenomes.RAST.CDS.285 or Streptococcus_criceti_MAG_01__testmultiplegenomes.RAST.CDS.844 | -
ATP cytidine 5 phosphotransferase | ATP + Cytidine → H+ + ADP + CMP | cytosol | 2.7.1.-, 2.7.1.213, 2.7.1.48 | Streptococcus_criceti_MAG_01__testmultiplegenomes.RAST.CDS.784 | -
GTP cytidine 5 phosphotransferase | GTP + Cytidine → H+ + GDP + CMP | cytosol | 2.7.1.-, 2.7.1.48 | Streptococcus_criceti_MAG_01__testmultiplegenomes.RAST.CDS.784 | -
Cytidine aminohydrolase | H2O + H+ + Cytidine → Ammonium + Uridine | cytosol | 3.5.4.5 | Streptococcus_criceti_MAG_01__testmultiplegenomes.RAST.CDS.1120 | -
ATP CMP phosphotransferase | ATP + H+ + CMP ⇌ ADP + CDP | cytosol | 2.7.4.14, 2.7.4.25 | Streptococcus_criceti_MAG_01__testmultiplegenomes.RAST.CDS.211 | -
hydrogen carbonate L glutamine amido ligase ADP forming carbamate phosphorylating | 2 ATP + H2O + L-Glutamine + Bicarbonate → 2 H+ + 2 ADP + Phosphate + L-Glutamate + Carbamoyl phosphate | cytosol | 6.3.5.5 | (Streptococcus_criceti_MAG_01__testmultiplegenomes.RAST.CDS.896 or Streptococcus_criceti_MAG_01__testmultiplegenomes.RAST.CDS.2068) and (Streptococcus_criceti_MAG_01__testmultiplegenomes.RAST.CDS.29 or Streptococcus_criceti_MAG_01__testmultiplegenomes.RAST.CDS.1886) | -
carbamoyl phosphate L aspartate carbamoyltransferase | Carbamoyl phosphate + L-Aspartate → H+ + Phosphate + N-Carbamoyl-L-aspartate | cytosol | 2.1.3.2 | Streptococcus_criceti_MAG_01__testmultiplegenomes.RAST.CDS.2067 | -
S dihydroorotate amidohydrolase | H2O + dhor_S ⇌ H+ + N-Carbamoyl-L-aspartate | cytosol | 3.5.2.3 | Streptococcus_criceti_MAG_01__testmultiplegenomes.RAST.CDS.284 | -
dCMP aminohydrolase | H2O + H+ + DCMP → Ammonium + DUMP | cytosol | 3.5.4.12 | Streptococcus_criceti_MAG_01__testmultiplegenomes.RAST.CDS.1702 | -
2 Deoxycytidine 5 monophosphate phosphohydrolase | H2O + DCMP → Phosphate + Deoxycytidine | cytosol | 3.1.3.-, 3.1.3.5 | Streptococcus_criceti_MAG_01__testmultiplegenomes.RAST.CDS.285 or Streptococcus_criceti_MAG_01__testmultiplegenomes.RAST.CDS.844 | -
Deoxycytidine aminohydrolase | H2O + H+ + Deoxycytidine → Ammonium + Deoxyuridine | cytosol | 3.5.4.14, 3.5.4.5 | Streptococcus_criceti_MAG_01__testmultiplegenomes.RAST.CDS.1120 | -
S dihydroorotate NAD plus oxidoreductase | NAD+ + dhor_S ⇌ H+ + NADH + Orotate | cytosol | 1.3.1.14, 1.3.3.2 | Streptococcus_criceti_MAG_01__testmultiplegenomes.RAST.CDS.275 or Streptococcus_criceti_MAG_01__testmultiplegenomes.RAST.CDS.276 | -
Orotidine 5 phosphate diphosphate phospho alpha D ribosyl transferase | 5-Phospho-alpha-D-ribose 1-diphosphate + Orotate → H+ + Diphosphate + Orotidine 5'-phosphate | cytosol | 2.4.2.10 | Streptococcus_criceti_MAG_01__testmultiplegenomes.RAST.CDS.280 | -
orotidine 5 phosphate carboxy lyase UMP forming | H+ + Orotidine 5'-phosphate → CO2 + UMP | cytosol | 4.1.1.23 | Streptococcus_criceti_MAG_01__testmultiplegenomes.RAST.CDS.279 | -
2 3 Cyclic UMP 3 nucleotidohydrolase | H2O + 2',3'-Cyclic UMP → H+ + 3 UMP | cytosol | 3.1.4.16 | Streptococcus_criceti_MAG_01__testmultiplegenomes.RAST.CDS.2205 | -
2 3 Cyclic CMP 3 nucleotidohydrolase | H2O + 2',3'-Cyclic CMP → H+ + 3 CMP | cytosol | 3.1.4.16 | Streptococcus_criceti_MAG_01__testmultiplegenomes.RAST.CDS.2205 | -
3 hydroxypropionate NADP plus oxidoreductase | NADP+ + 3-Hydroxypropanoate ⇌ H+ + NADPH + Malonate semialdehyde | cytosol | 1.1.1.-, 1.1.1.298 | Streptococcus_criceti_MAG_01__testmultiplegenomes.RAST.CDS.875 | -